Reactions with no subsystem in Pseudomonas fluorescens (strain Pf0-1) (part 1 of 6)
Subsystem of Path2Models BMID000000141144, a genome-scale metabolic model of Pseudomonas fluorescens (strain Pf0-1). It holds 826 reactions and 679 genes.

reaction | equation | compartment | EC | gene rule | PMID
Cystathionine L-homocysteine-lyase (deaminating) | H2O + cystathionine <=> homocysteine zwitterion + NH4(+) + pyruvate | intracellular | 4.4.1.8 | Pfl01_2696 | -
MNXR2930_i | H(+) + 2 L-methionine zwitterion <=> S-methyl-L-methionine zwitterion + homocysteine zwitterion | intracellular | 2.1.1.10 | MetaCyc_GJBD_2825_MONOMER | -
R07641 | 2 H(+) + carbamoyl phosphate(2-) + 2 ADP + phosphate <=> NH4(+) + 2 ATP + bicarbonate | intracellular | 6.3.4.16, 6.3.5.5 | MetaCyc_GJBD_4004_MONOMER or MetaCyc_GJBD_781_MONOMER or MetaCyc_GJBD_782_MONOMER | -
biotin-carboxyl-carrier-protein:carbon-dioxide ligase (ADP-forming) | ATP + bicarbonate + Holo-[carboxylase] <=> Carboxybiotin-carboxyl-carrier protein + ADP + phosphate | intracellular | 6.3.4.14 | Pfl01_0618 or Pfl01_0619 or Pfl01_1117 or Pfl01_1898 | -
Acetyl-CoA:carbon-dioxide ligase (ADP-forming) | acetyl-CoA(4-) + Carboxybiotin-carboxyl-carrier protein <=> malonyl-CoA(5-) + Holo-[carboxylase] | intracellular | 6.4.1.2 | Pfl01_0618 or Pfl01_0619 or Pfl01_1117 or Pfl01_1898 | -
MNXR20175_i | H(+) + a carboxylated-biotinylated [BCCP dimer] + ADP + phosphate <=> ATP + bicarbonate + a biotinylated [BCCP dimer] | intracellular | 6.3.4.14 | MetaCyc_GJBD_628_MONOMER or MetaCyc_GJBD_5727_MONOMER | -
MNXR61460_i | H(+) + NADH(2-) + bicarbonate + propanoyl-CoA <=> CoA + H2O + 2-methyl-3-oxopropanoate + NAD(+) | intracellular | 1.2.1.27 | MetaCyc_GJBD_696_MONOMER or MetaCyc_GJBD_710_MONOMER | -
2-Propyn-1-al:NAD+ oxidoreductase | H2O + prop-2-ynal + NAD(+) <=> 2 H(+) + NADH(2-) + propynoate | intracellular | 1.2.1.3 | Pfl01_0550 or Pfl01_0828 or Pfl01_2261 or Pfl01_4989 | -
pyruvate:NAD+ 2-oxidoreductase (CoA-acetylating) | CoA + pyruvate + NAD(+) <=> NADH(2-) + CO(2) + acetyl-CoA(4-) | intracellular | 1.2.1.-, 1.2.1.51, 1.2.4.1, 1.8.1.4, 2.3.1.12 | Pfl01_0462 or Pfl01_0463 or Pfl01_1616 or Pfl01_3466 or Pfl01_5671 or MetaCyc_GJBD_471_MONOMER | -
MNXR22346_i | H2O + 3-[(3aS,4S,5R,7aS)-5-hydroxy-7a-methyl-1-oxo-octahydro-1H-inden-4-yl]-3-oxopropanoyl-CoA <=> H(+) + 3-[(3aS,4S,5R,7aS)-5-hydroxy-7a-methyl-1-oxo-octahydro-1H-indene-4-carboxylate + acetyl-CoA(4-) | intracellular | 3.1.2.- | - | -
MNXR22522_i | 2 H2O + acetyl-CoA(4-) <=> 5 H(+) + CoA + glyoxylate | intracellular | - | - | -
MNXR62931_i | H(+) + 2-iminoacetate + H2O <=> NH4(+) + glyoxylate | intracellular | 1.4.3.19 | - | -
MNXR3074_i | D-threo-isocitrate(3-) <=> succinate(2-) + glyoxylate | intracellular | 4.1.3.1 | MetaCyc_GJBD_3649_MONOMER | -
succinate:acceptor oxidoreductase | AH2 + fumarate(2-) <=> succinate(2-) + an oxidized electron acceptor | intracellular | 1.3.99.1 | Pfl01_1610 or Pfl01_1611 or Pfl01_1612 or Pfl01_1613 or MetaCyc_GJBD_2789_MONOMER | -
MNXR62680_i | AH2 + (2E)-3-[(3aS,4S,5R,7aS)-5-hydroxy-7a-methyl-1-oxo-octahydro-1H-inden-4-yl]prop-2-enoyl-CoA <=> 5-hydroxy-3-[(3aS,4S,5R,7aS)-7a-methyl-1,5-dioxo-octahydro-1H-inden-4-yl]propanoyl-CoA + an oxidized electron acceptor | intracellular | 1.3.99.- | - | -
MNXR22342_i | H(+) + NADPH + 3-[(3aS,4S,7aS)-7a-methyl-1,5-dioxo-octahydro-1H-inden-4-yl]propanoyl-CoA <=> 5-hydroxy-3-[(3aS,4S,5R,7aS)-7a-methyl-1,5-dioxo-octahydro-1H-inden-4-yl]propanoyl-CoA + NADP(+) | intracellular | 1.1.1.145 | - | -
MNXR62989_i | H(+) + NADPH + 3-oxo-docosapentaenoyl-CoA <=> NADP(+) + 3-hydroxy-docosapentaenoyl-CoA | intracellular | 1.1.1.100 | MetaCyc_GJBD_665_MONOMER or MetaCyc_GJBD_1781_MONOMER or MetaCyc_GJBD_4211_MONOMER or MetaCyc_GJBD_4571_MONOMER | -
MNXR62733_i | H(+) + NADPH + 3-oxo-eicosatrienoyl-CoA <=> NADP(+) + 3-hydroxy-eicosatrienoyl-CoA | intracellular | 1.1.1.100 | MetaCyc_GJBD_665_MONOMER or MetaCyc_GJBD_1781_MONOMER or MetaCyc_GJBD_4211_MONOMER or MetaCyc_GJBD_4571_MONOMER | -
MNXR64086_i | H(+) + a cis-delta17-3-oxo-C36:1-[acp] + NADPH <=> a cis-delta17-3-hydroxyC36:1-[acp] + NADP(+) | intracellular | 1.1.1.100 | MetaCyc_GJBD_665_MONOMER or MetaCyc_GJBD_1781_MONOMER or MetaCyc_GJBD_4211_MONOMER or MetaCyc_GJBD_4571_MONOMER | -
MNXR20969_i | H(+) + a 3-oxo-cis-Δ9-hexadecenoyl-[acp] + NADPH <=> a 3R-hydroxy cis Δ9-hexadecenoyl-[acp] + NADP(+) | intracellular | 1.1.1.100 | MetaCyc_GJBD_665_MONOMER or MetaCyc_GJBD_1781_MONOMER or MetaCyc_GJBD_4211_MONOMER or MetaCyc_GJBD_4571_MONOMER | -
MNXR20970_i | a 3R-hydroxy cis Δ9-hexadecenoyl-[acp] <=> a trans-Δ3-cis-Δ9-hexadecenoyl-[acp] + H2O | intracellular | 4.2.1.59 | - | -
MNXR20971_i | H(+) + a trans-Δ3-cis-Δ9-hexadecenoyl-[acp] + NADPH <=> NADP(+) + a palmitoleoyl-[acp] | intracellular | 1.3.1.10 | - | -
MNXR37224_i | (KDO)2-(palmitoleoyl)-lipid IVA + holo-[acyl-carrier protein] <=> a palmitoleoyl-[acp] + (KDO)2-lipid IVA | intracellular | 2.3.1.- | - | -
MNXR37888_i | H2O + a palmitoleoyl-[acp] <=> H(+) + holo-[acyl-carrier protein] + palmitoleate | intracellular | 3.1.2.14 | - | -
MNXR37881_i | CO(2) + a 3-oxo-octanoyl-[acp] + holo-[acyl-carrier protein] <=> a malonyl-[acp] + a hexanoyl-[acp] | intracellular | 2.3.1.41 | MetaCyc_GJBD_430_MONOMER or MetaCyc_GJBD_433_MONOMER or MetaCyc_GJBD_4092_MONOMER or MetaCyc_GJBD_4209_MONOMER or MetaCyc_GJBD_4273_MONOMER | -
MNXR24531_i | CoA + CO(2) + a 3-oxo-behenoyl-[acp] <=> icosanoyl-CoA(4-) + a malonyl-[acp] | intracellular | 2.3.1.41 | MetaCyc_GJBD_1444_MONOMER or MetaCyc_GJBD_1547_MONOMER or MetaCyc_GJBD_4093_MONOMER or MetaCyc_GJBD_430_MONOMER or MetaCyc_GJBD_433_MONOMER or MetaCyc_GJBD_4092_MONOMER or MetaCyc_GJBD_4209_MONOMER or MetaCyc_GJBD_4273_MONOMER | -
MNXR37882_i | CO(2) + a 3-oxo-decanoyl-[acp] + holo-[acyl-carrier protein] <=> an octanoyl-[acp] + a malonyl-[acp] | intracellular | 2.3.1.41 | MetaCyc_GJBD_430_MONOMER or MetaCyc_GJBD_433_MONOMER or MetaCyc_GJBD_4092_MONOMER or MetaCyc_GJBD_4209_MONOMER or MetaCyc_GJBD_4273_MONOMER | -
MNXR23950_i | H(+) + NADH(2-) + a trans oct-2-enoyl-[acp] <=> an octanoyl-[acp] + NAD(+) | intracellular | 1.3.1.9 | MetaCyc_GJBD_2216_MONOMER | -
MNXR63989_i | an octanoyl-[acp] + lipoylprotein <=> a [lipoyl-carrier protein] N6-octanoyl-L-lysine + holo-[acyl-carrier protein] | intracellular | 2.3.1.181 | MetaCyc_GJBD_5043_MONOMER | -
MNXR63990_i | 2 5'-deoxyadenosine + 2 L-methionine zwitterion + a [lipoyl-carrier protein] N6-lipoyl-L-lysine <=> 2 S-adenosyl-L-methionine + a [lipoyl-carrier protein] N6-octanoyl-L-lysine + 2 hydrogen sulfide | intracellular | 2.8.1.8 | MetaCyc_GJBD_5042_MONOMER | -
MNXR63877_i | ATP + octanoate + lipoylprotein <=> diphosphate(3-) + AMP + a [lipoyl-carrier protein] N6-octanoyl-L-lysine | intracellular | - | - | -
MNXR14612_i | diphosphate(3-) + RNA <=> RNA + ribonucleoside triphosphate | intracellular | 2.7.7.48, 2.7.7.6 | MetaCyc_GJBD_875_MONOMER or MetaCyc_GJBD_5134_MONOMER or MetaCyc_GJBD_5164_MONOMER or MetaCyc_GJBD_5165_MONOMER or MetaCyc_GJBD_5638_MONOMER | -
MNXR17217_i | RNA + ribonucleoside diphosphate <=> RNA + phosphate | intracellular | 2.7.7.56, 2.7.7.8 | MetaCyc_GJBD_5230_MONOMER or MetaCyc_GJBD_5635_MONOMER or MetaCyc_GJBD_800_MONOMER | -
MNXR61660_i | RNA + H2O <=> a 3' phosphooligonucleotide + nucleoside 3'-phosphate | intracellular | 3.1.27.1, 3.1.27.5 | MetaCyc_GJBD_4586_MONOMER | -
MNXR61663_i | RNA + H2O <=> a 3' phosphooligonucleotide + a 3'-phosphomononucleotide | intracellular | 3.1.27.3, 3.1.27.4 | MetaCyc_GJBD_860_MONOMER | -
Nucleoside-2',3'-cyclic-phosphate 3'-nucleotidohydrolase | H2O + a nucleoside 2',3'-cyclic phosphate <=> H(+) + nucleoside 3'-phosphate | intracellular | 3.1.4.16 | MetaCyc_GJBD_5230_MONOMER | -
ATP:nucleoside-diphosphate phosphotransferase | H(+) + ATP + ribonucleoside diphosphate <=> ribonucleoside triphosphate + ADP | intracellular | 2.7.4.6 | MetaCyc_GJBD_4671_MONOMER | -
MNXR36946_i | H2O + ribonucleoside triphosphate <=> H(+) + diphosphate(3-) + a nucleoside monophosphate | intracellular | 3.6.1.19 | MetaCyc_GJBD_4276_MONOMER | -
MNXR37944_i | a tRNA precursor with a 5' extension and a long 3' trailer <=> a tRNA precursor with a 5' extension + a nucleoside monophosphate | intracellular | 3.1.13.1 | MetaCyc_GJBD_542_MONOMER | -
MNXR37999_i | ribonucleoside diphosphate + a tRNA precursor with a 5' extension <=> a tRNA precursor with a 5' extension and a short 3' extension + phosphate | intracellular | 2.7.7.56 | MetaCyc_GJBD_5230_MONOMER or MetaCyc_GJBD_5635_MONOMER | -
MNXR24313_i | a polycistronic tRNA precursor <=> a tRNA precursor with a 5' extension and a short 3' extension + a polycistronic tRNA precursor | intracellular | 3.1.26.12 | MetaCyc_GJBD_4220_MONOMER or MetaCyc_GJBD_4586_MONOMER | -
MNXR37998_i | a tRNA precursor with a 5' extension and a long 3' trailer <=> a tRNA precursor with a 5' extension and a short 3' extension + a nucleoside monophosphate | intracellular | 3.1.13.1 | MetaCyc_GJBD_4586_MONOMER | -
MNXR38001_i | a tRNA precursor with a 5' extension and a short 3' extension <=> a tRNA precursor with a 5' extension + a nucleoside monophosphate | intracellular | 3.1.13.5 | MetaCyc_GJBD_1411_MONOMER | -
MNXR24308_i | a tRNA precursor with a 5' extension <=> a single-stranded RNA + an uncharged tRNA | intracellular | 3.1.26.5 | MetaCyc_GJBD_4586_MONOMER or MetaCyc_GJBD_5829_MONOMER | -
MNXR19661_i | RNase E degradation substrate mRNA <=> a single-stranded RNA | intracellular | 3.1.26.12 | MetaCyc_GJBD_4220_MONOMER or MetaCyc_GJBD_4586_MONOMER | -
MNXR24321_i | RNase E mRNA processing substrate <=> RNase E processing product mRNA + a single-stranded RNA | intracellular | 3.1.26.12 | MetaCyc_GJBD_4220_MONOMER or MetaCyc_GJBD_4586_MONOMER | -
MNXR24322_i | 5S rRNA + 2 a single-stranded RNA <=> 9S rRNA | intracellular | 3.1.26.12 | MetaCyc_GJBD_4220_MONOMER or MetaCyc_GJBD_4586_MONOMER | -
MNXR24323_i | RNase G degradation substrate mRNA <=> 2 a single-stranded RNA | intracellular | 3.1.26.12 | MetaCyc_GJBD_4220_MONOMER or MetaCyc_GJBD_4586_MONOMER | -
MNXR19665_i | a tRNA precursor with a 5' extension and a short 3' extension <=> a single-stranded RNA + a tRNA precursor with a short 3' extension | intracellular | 3.1.26.5 | MetaCyc_GJBD_4586_MONOMER or MetaCyc_GJBD_5829_MONOMER | -
MNXR19663_i | RNase III mRNA processing substrate <=> RNase III processing product mRNA + 2 a single-stranded RNA | intracellular | 3.1.26.3 | MetaCyc_GJBD_4586_MONOMER or MetaCyc_GJBD_1013_MONOMER | -
MNXR38000_i | ribonucleoside diphosphate + an uncharged tRNA <=> a tRNA precursor with a short 3' extension + phosphate | intracellular | 2.7.7.56 | MetaCyc_GJBD_5230_MONOMER or MetaCyc_GJBD_5635_MONOMER | -
MNXR38002_i | a tRNA precursor with a short 3' extension <=> an uncharged tRNA + a nucleoside monophosphate | intracellular | 3.1.13.5 | MetaCyc_GJBD_1411_MONOMER | -
MNXR61634_i | H2O + DNA <=> DNA + a nucleoside monophosphate | intracellular | 3.1.11.1 | MetaCyc_GJBD_3264_MONOMER or MetaCyc_GJBD_4504_MONOMER | -
MNXR61655_i | H2O + a RNA-DNA hybrid <=> DNA + a nucleoside monophosphate | intracellular | 3.1.26.4 | MetaCyc_GJBD_1134_MONOMER or MetaCyc_GJBD_2225_MONOMER | -
MNXR36848_i | a nucleoside monophosphate <=> RNase II degradation substrate mRNA | intracellular | 3.1.13.1 | MetaCyc_GJBD_4586_MONOMER | -
MNXR61640_i | a nucleoside monophosphate + polynucleotide <=> a tRNA precursor | intracellular | 3.1.13.5 | MetaCyc_GJBD_1411_MONOMER | -
MNXR24844_i | ATP + a tRNA precursor + 2 CTP(3-) <=> 3 diphosphate(3-) + a tRNA containing a 3' CCA end | intracellular | 2.7.7.72 | MetaCyc_GJBD_5230_MONOMER | -
MNXR64146_i | diphosphate(3-) + AMP + a (R)-2-hydroxy straight chain 2,3,4-saturated fatty acyl CoA <=> CoA + ATP + a (R)-2-hydroxy straight chain 2,3,4-saturated fatty acid | intracellular | 6.2.1.- | - | -
MNXR20784_i | H(+) + canavaninosuccinate + diphosphate(3-) + AMP <=> O-ureidohomoserine + ATP + L-aspartate(1-) | intracellular | 6.3.4.5 | MetaCyc_GJBD_1934_MONOMER or MetaCyc_GJBD_4583_MONOMER | -
MNXR61840_i | 2 H(+) + ATP + L-aspartate(1-) + tRNA(Asx) <=> diphosphate(3-) + AMP + L-aspartyl-tRNA(Asx) | intracellular | 6.1.1.23 | MetaCyc_GJBD_4477_MONOMER | -
MNXR24017_i | diphosphate(3-) + a carboxy-adenylated-[ThiS sulfur-carrier protein] <=> a ThiS sulfur-carrier protein + ATP | intracellular | 2.7.7.73 | - | -
MNXR24802_i | 2-iminoacetate + 1-deoxy-D-xylulose 5-phosphate(2-) + a thiocarboxy-adenylated-[ThiS-Protein] <=> a ThiS sulfur-carrier protein + 2 H2O + (R,Z)- 2-(2-carboxy-4-methylthiazol-5(2H)-ylidene)ethyl phosphate | intracellular | 2.8.1.10 | MetaCyc_GJBD_5419_MONOMER | -
MNXR62641_i | 2 H(+) + 2-Methyl-4-amino-5-hydroxymethylpyrimidine diphosphate + (R,Z)- 2-(2-carboxy-4-methylthiazol-5(2H)-ylidene)ethyl phosphate <=> diphosphate(3-) + CO(2) + thiamine(1+) monophosphate(2-) | intracellular | 2.5.1.3 | MetaCyc_GJBD_5025_MONOMER | -
3-methyl-2-oxobutanoate:[dihydrolipoyllysine-residue (2-methylpropanoyl)transferase] lipoyllysine 2-oxidoreductase (decarboxylating, acceptor-2-methylpropanoylating) | H(+) + 3-methyl-2-oxobutanoate + Enzyme N6-(lipoyl)lysine <=> CO(2) + [Dihydrolipoyllysine-residue (2-methylpropanoyl)transferase] S-(2-methylpropanoyl)dihydrolipoyllysine | intracellular | 1.2.4.4 | Pfl01_3463 or Pfl01_3464 | -
(S)-3-Methyl-2-oxopentanoate:[dihydrolipoyllysine-residue (2-methylpropanoyl)transferase] lipoyllysine 2-oxidoreductase (decarboxylating, acceptor-2-methylpropanoylating) | H(+) + (S)-3-methyl-2-oxovalerate + Enzyme N6-(lipoyl)lysine <=> CO(2) + [Dihydrolipoyllysine-residue (2-methylpropanoyl)transferase] S-(2-methylbutanoyl)dihydrolipoyllysine | intracellular | 1.2.4.4 | Pfl01_3463 or Pfl01_3464 | -
4-methyl-2-oxopentanoate:[dihydrolipoyllysine-residue (2-methylpropanoyl)transferase] lipoyllysine 2-oxidoreductase (decarboxylating, acceptor-2-methylpropanoylating) | H(+) + 4-methyl-2-oxopentanoate + Enzyme N6-(lipoyl)lysine <=> CO(2) + [Dihydrolipoyllysine-residue (2-methylpropanoyl)transferase] S-(3-methylbutanoyl)dihydrolipoyllysine | intracellular | 1.2.4.4 | Pfl01_3463 or Pfl01_3464 | -
2-Oxoglutarate dehydrogenase complex | CoA + 2-oxoglutarate + NAD(+) <=> NADH(2-) + CO(2) + succinyl-CoA(5-) | intracellular | 1.2.1.52, 1.2.4.2, 1.8.1.4, 2.3.1.61 | Pfl01_1614 or Pfl01_1615 or Pfl01_1616 or Pfl01_3466 or Pfl01_5671 | -
2-oxoglutarate:[dihydrolipoyllysine-residue succinyltransferase]-lipoyllysine 2-oxidoreductase (decarboxylating, acceptor-succinylating) | 2 H(+) + 2-oxoglutarate + Enzyme N6-(lipoyl)lysine <=> CO(2) + [Dihydrolipoyllysine-residue succinyltransferase] S-succinyldihydrolipoyllysine | intracellular | 1.2.4.2 | Pfl01_1614 or Pfl01_1615 or Pfl01_1616 or Pfl01_3466 or Pfl01_5671 | -
R09094 | H(+) + formate <=> CO(2) + H2 | intracellular | - | Pfl01_2697 or Pfl01_2698 or Pfl01_2699 or Pfl01_2700 or MetaCyc_GJBD_3652_MONOMER | -
RXN-13158.c | NAD(+) + (2R,3S)-3-isopropylmalate(2-) <=> NADH(2-) + CO(2) + 4-methyl-2-oxopentanoate | intracellular | 1.1.1.85 | Pfl01_1892 or MetaCyc_GJBD_1926_MONOMER | -
MNXR61624_i | CoA + 4-methyl-2-oxopentanoate + NAD(+) <=> NADH(2-) + CO(2) + isovaleryl-CoA | intracellular | 1.2.1.- | MetaCyc_GJBD_3514_MONOMER | -
MNXR61993_i | a [apo BCAA dehydrogenase E2 protein] N6-S-[3-methylbutanoyl]dihydrolipoyl-L-lysine + CoA <=> an [apo BCAA dehydrogenase E2 protein] N6-dihydrolipoyl-L-lysine + isovaleryl-CoA | intracellular | 2.3.1.168 | MetaCyc_GJBD_3513_MONOMER | -
MNXR22918_i | H(+) + NADH(2-) + an [apo BCAA dehydrogenase E2 protein] N6-lipoyl-L-lysine <=> an [apo BCAA dehydrogenase E2 protein] N6-dihydrolipoyl-L-lysine + NAD(+) | intracellular | 1.8.1.4 | MetaCyc_GJBD_1639_MONOMER or MetaCyc_GJBD_3514_MONOMER or MetaCyc_GJBD_5758_MONOMER | -
MNXR19382_i | isobutyryl-CoA + an [apo BCAA dehydrogenase E2 protein] N6-dihydrolipoyl-L-lysine <=> an [apo BCAA dehydrogenase E2 protein] N6-S-[2-methylpropanoyl]dihydrolipoyl-L-lysine + CoA | intracellular | 2.3.1.168 | MetaCyc_GJBD_3513_MONOMER | -
MNXR61463_i | H(+) + 3-methyl-2-oxobutanoate + an [apo BCAA dehydrogenase E2 protein] N6-lipoyl-L-lysine <=> an [apo BCAA dehydrogenase E2 protein] N6-S-[2-methylpropanoyl]dihydrolipoyl-L-lysine + CO(2) | intracellular | 1.2.4.4 | MetaCyc_GJBD_3511_MONOMER or MetaCyc_GJBD_3512_MONOMER | -
MNXR11510_i | 2 H(+) + urea-1-carboxylate + ADP + phosphate <=> urea + CO(2) + H2O + ATP | intracellular | 6.3.4.6 | MetaCyc_GJBD_1360_MONOMER | -
R03758 | 2 H(+) + L-2-amino-3-oxobutanoate <=> ammonioacetone + CO(2) | intracellular | 1.1.1.103 | - | -
MNXR20389_i | glycine + a [glycine-cleavage complex H protein] N6-lipoyl-L-lysine <=> a [glycine-cleavage complex H protein] N6-aminomethyldihydrolipoyl-L-lysine + CO(2) | intracellular | 1.4.4.2 | MetaCyc_GJBD_4457_MONOMER or MetaCyc_GJBD_5515_MONOMER | -
MNXR20390_i | a [glycine-cleavage complex H protein] N6-aminomethyldihydrolipoyl-L-lysine + (6S)-5,6,7,8-tetrahydrofolate <=> a [glycine-cleavage complex H protein] N6-dihydrolipoyl-L-lysine + NH4(+) + (6R)-5,10-methylenetetrahydrofolate | intracellular | 2.1.2.10 | MetaCyc_GJBD_4459_MONOMER or MetaCyc_GJBD_5294_MONOMER or MetaCyc_GJBD_5517_MONOMER | -
MNXR23378_i | H(+) + NADH(2-) + a [glycine-cleavage complex H protein] N6-lipoyl-L-lysine <=> a [glycine-cleavage complex H protein] N6-dihydrolipoyl-L-lysine + NAD(+) | intracellular | 1.8.1.4 | - | -
L-Histidinol:NAD+ oxidoreductase | 3 H(+) + 2 NADH(2-) + L-histidine zwitterion <=> L-histidinol(1+) + H2O + 2 NAD(+) | intracellular | 1.1.1.23 | Pfl01_0871 or MetaCyc_GJBD_889_MONOMER | -
Dihydrolipoamide:NAD+ oxidoreductase | H(+) + NADH(2-) + lipoamide <=> (R)-dihydrolipoamide + NAD(+) | intracellular | 1.8.1.4 | MetaCyc_GJBD_1639_MONOMER or MetaCyc_GJBD_3514_MONOMER or MetaCyc_GJBD_5758_MONOMER | -
MNXR55828_i | (R)-dihydrolipoamide + acetyl-CoA(4-) <=> CoA + S-acetyldihydrolipoamide | intracellular | 2.3.1.12 | MetaCyc_GJBD_470_MONOMER | -
MNXR24110_i | H(+) + NADH(2-) + a [pyruvate dehydrogenase E2 protein] N6-lipoyl-L-lysine <=> a [pyruvate dehydrogenase E2 protein] N6-dihydrolipoyl-L-lysine + NAD(+) | intracellular | 1.8.1.4 | MetaCyc_GJBD_471_MONOMER or MetaCyc_GJBD_1639_MONOMER or MetaCyc_GJBD_3514_MONOMER or MetaCyc_GJBD_5758_MONOMER | -
MNXR24111_i | CoA + a [pyruvate dehydrogenase E2 protein] N6-S-acetyldihydrolipoyl-L-lysine <=> a [pyruvate dehydrogenase E2 protein] N6-dihydrolipoyl-L-lysine + acetyl-CoA(4-) | intracellular | 2.3.1.12 | MetaCyc_GJBD_471_MONOMER or MetaCyc_GJBD_470_MONOMER | -
MNXR21332_i | CoA + 4-hydroxybenzoyl-acetyl-CoA <=> acetyl-CoA(4-) + 4-hydroxybenzoyl-CoA(4-) | intracellular | 2.3.1.16 | MetaCyc_GJBD_2790_MONOMER or MetaCyc_GJBD_2914_MONOMER or MetaCyc_GJBD_666_MONOMER or MetaCyc_GJBD_3927_MONOMER or MetaCyc_GJBD_4150_MONOMER | -
MNXR61853_i | CoA + a [methyl-Co(III) corrinoid Fe-S protein] + carbon monoxide <=> acetyl-CoA(4-) + a [Co(I) corrinoid Fe-S protein] | intracellular | 2.3.1.169 | - | -
MNXR20546_i | 5-methyltetrahydrofolate(2-) + a [Co(I) corrinoid Fe-S protein] <=> (6S)-5,6,7,8-tetrahydrofolate + a [methyl-Co(III) corrinoid Fe-S protein] | intracellular | 2.1.1.258 | - | -
R09093 | (6R)-5,10-methylenetetrahydrofolate + H2O <=> formaldehyde + (6S)-5,6,7,8-tetrahydrofolate | intracellular | - | - | -
methanol:hydrogen-peroxide oxidoreductase | 2 H2O + formaldehyde <=> methanol + hydrogen peroxide | intracellular | 1.11.1.21, 1.11.1.6, 1.11.1.7 | Pfl01_0064 or Pfl01_2262 or Pfl01_2365 or Pfl01_3665 or Pfl01_4886 or Pfl01_5053 or Pfl01_2201 | -
MNXR62022_i | methanol + peptidyl-glutamate <=> a protein-L-glutamate--O5-methyl-ester + H2O | intracellular | 3.1.1.61 | MetaCyc_GJBD_1076_MONOMER or MetaCyc_GJBD_1590_MONOMER or MetaCyc_GJBD_2694_MONOMER | -
MNXR61903_i | S-adenosyl-L-methionine + peptidyl-glutamate <=> a protein-L-glutamate--O5-methyl-ester + S-adenosyl-L-homocysteine | intracellular | 2.1.1.80 | MetaCyc_GJBD_2693_MONOMER or MetaCyc_GJBD_1073_MONOMER or MetaCyc_GJBD_4312_MONOMER | -
MNXR36762_i | H(+) + 5-methoxy-2-methyl-3-octaprenylhydroquinone + S-adenosyl-L-homocysteine <=> S-adenosyl-L-methionine + 6-methoxy-2-octaprenylhydroquinone | intracellular | 2.1.1.201 | MetaCyc_GJBD_1925_MONOMER or MetaCyc_GJBD_2131_MONOMER or MetaCyc_GJBD_3099_MONOMER | -
MNXR36761_i | H2O + NADP(+) + 6-methoxy-2-octaprenylhydroquinone <=> H(+) + 2-methoxy-6-(all-trans-octaprenyl)phenol + dioxygen + NADPH | intracellular | 1.14.13.- | MetaCyc_GJBD_5522_MONOMER | -
MNXR22558_i | H(+) + nitrite + pyruvate <=> pyruvate oxime + dioxygen | intracellular | - | - | -
MNXR22557_i | pyruvate + hydroxylamine <=> H2O + pyruvate oxime | intracellular | - | - | -
MNXR22261_i | H(+) + 2-iminoacetate + hydrogen peroxide <=> glycine + dioxygen | intracellular | 1.4.3.19 | MetaCyc_GJBD_4920_MONOMER | -
MNXR24757_i | H2O + an oxidized electron-transfer flavoprotein + sarcosine <=> a reduced electron-transfer flavoprotein + glycine + formaldehyde | intracellular | 1.5.8.3 | - | -
MNXR63112_i | an oxidized electron-transfer flavoprotein + decanoyl-CoA <=> a reduced electron-transfer flavoprotein + trans-dec-2-enoyl-CoA | intracellular | 1.3.8.7 | MetaCyc_GJBD_117_MONOMER or MetaCyc_GJBD_245_MONOMER or MetaCyc_GJBD_246_MONOMER or MetaCyc_GJBD_459_MONOMER or MetaCyc_GJBD_1838_MONOMER or MetaCyc_GJBD_2793_MONOMER or MetaCyc_GJBD_2911_MONOMER or MetaCyc_GJBD_2913_MONOMER or MetaCyc_GJBD_3698_MONOMER or MetaCyc_GJBD_3971_MONOMER or MetaCyc_GJBD_4002_MONOMER or MetaCyc_GJBD_4238_MONOMER or MetaCyc_GJBD_4764_MONOMER or MetaCyc_GJBD_5022_MONOMER or MetaCyc_GJBD_5255_MONOMER or MetaCyc_GJBD_5256_MONOMER or MetaCyc_GJBD_5259_MONOMER | -
MNXR62459_i | an oxidized electron-transfer flavoprotein + a medium-chain 2,3,4-saturated fatty acyl CoA <=> a reduced electron-transfer flavoprotein + a medium-chain trans-2,3-dehydroacyl-CoA | intracellular | 1.3.8.7 | MetaCyc_GJBD_117_MONOMER or MetaCyc_GJBD_245_MONOMER or MetaCyc_GJBD_246_MONOMER or MetaCyc_GJBD_459_MONOMER or MetaCyc_GJBD_1838_MONOMER or MetaCyc_GJBD_2793_MONOMER or MetaCyc_GJBD_2911_MONOMER or MetaCyc_GJBD_2913_MONOMER or MetaCyc_GJBD_3698_MONOMER or MetaCyc_GJBD_3971_MONOMER or MetaCyc_GJBD_4002_MONOMER or MetaCyc_GJBD_4238_MONOMER or MetaCyc_GJBD_4764_MONOMER or MetaCyc_GJBD_5022_MONOMER or MetaCyc_GJBD_5255_MONOMER or MetaCyc_GJBD_5256_MONOMER or MetaCyc_GJBD_5259_MONOMER | -
MNXR61857_i | an oxidized electron-transfer flavoprotein + a 2,3,4-saturated fatty acyl CoA <=> a reduced electron-transfer flavoprotein + a trans-2-enoyl-CoA | intracellular | 1.3.8.- | MetaCyc_GJBD_117_MONOMER or MetaCyc_GJBD_245_MONOMER or MetaCyc_GJBD_246_MONOMER or MetaCyc_GJBD_459_MONOMER or MetaCyc_GJBD_1838_MONOMER or MetaCyc_GJBD_2793_MONOMER or MetaCyc_GJBD_2911_MONOMER or MetaCyc_GJBD_2913_MONOMER or MetaCyc_GJBD_3698_MONOMER or MetaCyc_GJBD_3971_MONOMER or MetaCyc_GJBD_4002_MONOMER or MetaCyc_GJBD_4238_MONOMER or MetaCyc_GJBD_4764_MONOMER or MetaCyc_GJBD_5022_MONOMER or MetaCyc_GJBD_5255_MONOMER or MetaCyc_GJBD_5256_MONOMER or MetaCyc_GJBD_5259_MONOMER | -
MNXR36760_i | an oxidized electron-transfer flavoprotein + 2-methylbutanoyl-CoA <=> a reduced electron-transfer flavoprotein + 2-methylbut-2-enoyl-CoA | intracellular | 1.3.8.5 | - | -
MNXR61470_i | a reduced electron-transfer flavoprotein + L-glutamine residue <=> an ubiquinol + an oxidized electron-transfer flavoprotein | intracellular | 1.5.5.1 | MetaCyc_GJBD_4172_MONOMER | -
MNXR61961_i | beta-D-glucose + L-glutamine residue <=> an ubiquinol + D-glucono-1,5-lactone | intracellular | 1.1.5.2 | MetaCyc_GJBD_4643_MONOMER | -
MNXR63900_i | L-glutamine residue + sn-glycerol 3-phosphate(2-) <=> an ubiquinol + glycerone phosphate | intracellular | 1.1.5.3 | - | -
MNXR63948_i | (S)-dihydroorotate + L-glutamine residue <=> an ubiquinol + orotate | intracellular | 1.3.5.2, 1.3.99.11 | MetaCyc_GJBD_1814_MONOMER | -
MNXR62394_i | H2O + pyruvate + L-glutamine residue <=> CO(2) + an ubiquinol + acetate | intracellular | 1.2.5.1 | MetaCyc_GJBD_471_MONOMER | -
MNXR21696_i | H(+) + an ubiquinol + S-adenosyl-L-homocysteine <=> S-adenosyl-L-methionine + a demethylated ubiquinol | intracellular | 2.1.1.64 | MetaCyc_GJBD_4135_MONOMER | -
MNXR37816_i | H(+) + S-adenosyl-L-methionine + cobalt-precorrin-3 <=> S-adenosyl-L-homocysteine + cobalt-precorrin-4 | intracellular | 2.1.1.131 | MetaCyc_GJBD_617_MONOMER | -
MNXR37817_i | S-adenosyl-L-homocysteine + cobalt-precorrin-5A <=> S-adenosyl-L-methionine + cobalt-precorrin-4 | intracellular | 2.1.1.133 | MetaCyc_GJBD_3151_MONOMER | -
MNXR36765_i | 2 H(+) + precorrin-4(8-) + S-adenosyl-L-homocysteine <=> S-adenosyl-L-methionine + precorrin-3B | intracellular | 2.1.1.131 | MetaCyc_GJBD_617_MONOMER | -
MNXR37261_i | H2O + NAD(+) + precorrin-3B <=> H(+) + NADH(2-) + precorrin-3A(7-) + dioxygen | intracellular | 1.14.13.83 | MetaCyc_GJBD_614_MONOMER | -
MNXR22917_i | H(+) + NADH(2-) + a [2-oxoglutarate dehydrogenase E2 protein] N6-lipoyl-L-lysine <=> a [2-oxoglutarate dehydrogenase E2 protein] N6-dihydrolipoyl-L-lysine + NAD(+) | intracellular | 1.8.1.4 | MetaCyc_GJBD_1639_MONOMER or MetaCyc_GJBD_3514_MONOMER or MetaCyc_GJBD_5758_MONOMER | -
MNXR63852_i | H(+) + a [2-oxoglutarate dehydrogenase E2 protein] N6-dihydrolipoyl-L-lysine + succinyl-CoA <=> CoA + a [2-oxoglutarate dehydrogenase E2 protein] N6-S-succinyldihydrolipoyl-L-lysine | intracellular | 2.3.1.61 | MetaCyc_GJBD_1638_MONOMER | -
MNXR19607_i | 2 H(+) + a [2-oxoglutarate dehydrogenase E2 protein] N6-lipoyl-L-lysine + 2-oxoglutarate <=> a [2-oxoglutarate dehydrogenase E2 protein] N6-S-succinyldihydrolipoyl-L-lysine + CO(2) | intracellular | 1.2.4.2 | MetaCyc_GJBD_1637_MONOMER | -
phytanoyl-CoA, 2-oxoglutarate:oxygen oxidoreductase (2-hydroxylating) | CO(2) + succinate(2-) + 2-hydroxyphytanoyl-CoA(4-) <=> 2-oxoglutarate + dioxygen + phytanoyl-CoA(4-) | intracellular | 1.14.11.18 | MetaCyc_GJBD_2454_MONOMER or MetaCyc_GJBD_2781_MONOMER | -
L-Lysine:2-oxoglutarate 6-aminotransferase | 2-oxoglutarate + L-lysinium(1+) <=> allysine zwitterion + L-glutamate | intracellular | 2.6.1.36 | - | -
MNXR63614_i | 2 H2O + 2 ATP + 2 L-glutamine zwitterion + cobyrinate <=> 3 H(+) + 2 ADP + 2 L-glutamate + 2 phosphate + cob(II)yrinic acid a,c diamide(4-) | intracellular | 6.3.5.11 | MetaCyc_GJBD_450_MONOMER or MetaCyc_GJBD_1585_MONOMER or MetaCyc_GJBD_1593_MONOMER or MetaCyc_GJBD_3039_MONOMER | -
MNXR62101_i | 3 H(+) + flavin mononucleotide + 2 cob(I)yrinate a,c-diamide <=> FMNH2 + 2 cob(II)yrinic acid a,c diamide(4-) | intracellular | 1.16.8.1 | MetaCyc_GJBD_1666_MONOMER | -
MNXR55404_i | H(+) + H2O + glycolaldehyde + flavin mononucleotide + HSO(3)(-) <=> 2-hydroxyethane-1-sulfonate + FMNH2 + dioxygen | intracellular | 1.14.14.5 | MetaCyc_GJBD_5502_MONOMER | -
MNXR55407_i | H(+) + butanal + H2O + flavin mononucleotide + HSO(3)(-) <=> FMNH2 + dioxygen + butane-1-sulfonate | intracellular | 1.14.14.5 | - | -
MNXR23444_i | H(+) + NADH(2-) + FMNH2 + dioxygen <=> 5,6-dimethylbenzimidazole + D-erythrose 4-phosphate(2-) + unknown + NAD(+) | intracellular | 1.14.99.40 | MetaCyc_GJBD_1666_MONOMER | -
MNXR62675_i | H(+) + NADH(2-) + propanoyl-CoA <=> CoA + NAD(+) + propanal | intracellular | 1.2.1.- | - | -
MNXR61473_i | H(+) + NADH(2-) + a [lipoyl-carrier protein] N6-lipoyl-L-lysine <=> a [lipoyl-carrier protein] N6-dihydrolipoyl-L-lysine + NAD(+) | intracellular | 1.8.1.4 | MetaCyc_GJBD_1639_MONOMER or MetaCyc_GJBD_3514_MONOMER or MetaCyc_GJBD_5758_MONOMER | -